Cardiolipin Biosynthesis CL(i-13:0/i-22:0/a-15:0/a-15:0) (SMP0060214, PW061163)

Organism: Homo sapiens
Category: Disease

Description
Cardiolipin (CL) is an important component of the inner mitochondrial membrane where it constitutes about 20% of the total lipid composition. It is essential for the optimal function of numerous enzymes that are involved in mitochondrial energy metabolism. (Wikipedia) Cardiolipin biosynthesis occurs mainly in the mitochondria, but there also exists an alternative synthesis route for CDP-diacylglycerol that takes place in the endoplasmic reticulum. This second route may supplement this pathway. All membrane-localized enzymes are coloured dark green in the image. First, dihydroxyacetone phosphate (or glycerone phosphate) from glycolysis is used by the cytosolic enzyme glycerol-3-phosphate dehydrogenase [NAD(+)] to synthesize sn-glycerol 3-phosphate. Second, the mitochondrial outer membrane enzyme glycerol-3-phosphate acyltransferase esterifies an acyl-group to the sn-1 position of sn-glycerol 3-phosphate to form 1-acyl-sn-glycerol 3-phosphate (lysophosphatidic acid or LPA). Third, the enzyme 1-acyl-sn-glycerol-3-phosphate acyltransferase converts LPA into phosphatidic acid (PA or 1,2-diacyl-sn-glycerol 3-phosphate) by esterifying an acyl-group to the sn-2 position of the glycerol backbone. PA is then transferred to the inner mitochondrial membrane to continue cardiolipin synthesis. Fourth, magnesium-dependent phosphatidate cytidylyltransferase catalyzes the conversion of PA into CDP-diacylglycerol. Fifth, CDP-diacylglycerol--glycerol-3-phosphate 3-phosphatidyltransferase synthesizes phosphatidylglycerophosphate (PGP). Sixth, phosphatidylglycerophosphatase and protein-tyrosine phosphatase dephosphorylates PGP to form phosphatidylglycerol (PG). Last, cardiolipin synthase catalyzes the synthesis of cardiolipin by transferring a phosphatidyl group from a second CDP-diacylglycerol to PG. It requires a divalent metal cation cofactor. Newly synthesized cardiolipins undergo remodeling, a process carried out by the enzyme tafazzin. A mutated tafazzin gene disrupts this post-synthetic remodeling and causes Barth syndrome (BTHS), an X-linked human disease (PMID: 16973164). BTHS patients seem to lack acyl specificity and consequently, many potential cardiolipin species can exist (PMID: 16226238).

Reactions
1. NADH + Dihydroxyacetone phosphate + Hydrogen Ion => NAD + Glycerol 3-phosphate; catalysed by Glycerol-3-phosphate dehydrogenase [NAD(+)], cytoplasmic (GPD1)
2. Isotridecanoyl-CoA + Glycerol 3-phosphate => Coenzyme A + LPA(i-13:0/0:0); catalysed by Glycerol-3-phosphate acyltransferase 1, mitochondrial (GPAM)
3. LPA(i-13:0/0:0) + Isodocosanoyl-CoA => Coenzyme A + PA(i-13:0/i-22:0); catalysed by 1-acyl-sn-glycerol-3-phosphate acyltransferase epsilon (AGPAT5)
4. Cytidine triphosphate + PA(i-13:0/i-22:0) => CDP-DG(i-13:0/i-22:0) + Pyrophosphate; catalysed by Phosphatidate cytidylyltransferase 2 (CDS2); EC 2.7.7.41
5. CDP-DG(i-13:0/i-22:0) + Glycerol 3-phosphate => Cytidine monophosphate + PGP(i-13:0/i-22:0); catalysed by CDP-diacylglycerol--glycerol-3-phosphate 3-phosphatidyltransferase, mitochondrial (PGS1); EC 2.7.8.5
6. Water + PGP(i-13:0/i-22:0) => PG(i-13:0/i-22:0) + Phosphate; catalysed by Phosphatidylglycerophosphatase and protein-tyrosine phosphatase 1 (PTPMT1)
7. PG(i-13:0/i-22:0) + CDP-DG(a-15:0/a-15:0) => Cytidine monophosphate + CL(i-13:0/i-22:0/a-15:0/a-15:0); catalysed by Cardiolipin synthase (CRLS1)

Linked pathways
Glycolysis via Dihydroxyacetone phosphate

Proteins
Phosphatidate cytidylyltransferase 2 (CDS2, O95674); Cardiolipin synthase (CRLS1, Q9UJA2); CDP-diacylglycerol--glycerol-3-phosphate 3-phosphatidyltransferase, mitochondrial (PGS1, Q32NB8); Glycerol-3-phosphate acyltransferase 1, mitochondrial (GPAM, Q9HCL2); Glycerol-3-phosphate dehydrogenase [NAD(+)], cytoplasmic (GPD1, P21695); Phosphatidylglycerophosphatase and protein-tyrosine phosphatase 1 (PTPMT1, Q8WUK0); 1-acyl-sn-glycerol-3-phosphate acyltransferase epsilon (AGPAT5, Q9NUQ2)

Metabolites
CDP-DG(a-15:0/a-15:0); CDP-DG(i-13:0/i-22:0); CL(i-13:0/i-22:0/a-15:0/a-15:0); Coenzyme A; Cytidine monophosphate; Cytidine triphosphate; Dihydroxyacetone phosphate; Glycerol 3-phosphate; Hydrogen Ion; Isodocosanoyl-CoA; Isotridecanoyl-CoA; LPA(i-13:0/0:0); NAD; NADH; PA(i-13:0/i-22:0); PG(i-13:0/i-22:0); PGP(i-13:0/i-22:0); Phosphate; Pyrophosphate; Water

References
PMID 16678169, PMID 21173190, PMID 22409430, PMID 18238778, PMID 16460752, PMID 24549054, PMID 7772607, PMID 14702039, PMID 17974005